Microbacterium_sp__Leaf347_SEED_model (roschlec/phdproject): Histidine metabolism
Organism: Microbacterium sp. Leaf347
17 reactions and 23 genes.
The model file names no subsystems; reactions are grouped by the subsystem or pathway that their identifiers have in BiGG, VMH, KEGG or MetaCyc, so a group may be only a fragment of its pathway.

1. 5-Amino-2-oxopentanoate:2-oxoglutarate aminotransferase, EC 2.6.1.9
   2-Oxoglutarate + L-histidinol-phosphate <=> L-Glutamate + imidazole acetol-phosphate  (cytosol_0)
   Genes: fig|1736347.4.peg.672 and fig|1736347.4.peg.1850

2. N-Formyl-L-glutamate amidohydrolase, EC 3.5.1.68
   H2O + N-Formyl-L-glutamate <=> L-Glutamate + Formate  (cytosol_0)
   Genes: fig|1736347.4.peg.223

3. N-Formimino-L-glutamate formiminohydrolase, EC 3.5.3.8
   L-Glutamate + Formamide => H2O + N-Formimino-L-glutamate  (cytosol_0)
   Genes: fig|1736347.4.peg.550

4. 5-Formiminotetrahydrofolate:L-glutamate N-formiminotransferase, EC 2.1.2.5
   L-Glutamate + 5-Formiminotetrahydrofolate <=> Tetrahydrofolate + N-Formimino-L-glutamate  (cytosol_0)
   Genes: fig|1736347.4.peg.94

5. N-Formyl-L-aspartate amidohydrolase, EC 3.5.1.15, 3.5.1.8
   H2O + N-Formyl-L-aspartate <=> L-Aspartate + Formate  (cytosol_0)
   Genes: fig|1736347.4.peg.1449

6. 1 5 phospho D ribosyl ATP diphosphate phospho alpha D ribosyl transferase, EC 2.4.2.17
   ATP + PRPP => PPi + H+ + Phosphoribosyl-ATP  (cytosol_0)
   Genes: fig|1736347.4.peg.90

7. Phosphoribosyl-ATP pyrophosphohydrolase, EC 3.6.1.31
   H2O + Phosphoribosyl-ATP => PPi + 2 H+ + Phosphoribosyl-AMP  (cytosol_0)
   Genes: fig|1736347.4.peg.91 and fig|1736347.4.peg.88

8. 1-(5-phospho-D-ribosyl)-AMP 1,6-hydrolase, EC 3.5.4.19
   H2O + Phosphoribosyl-AMP <=> phosphoribosylformiminoaicar-phosphate  (cytosol_0)
   Genes: fig|1736347.4.peg.91 and fig|1736347.4.peg.88

9. N 5 Phospho D ribosylformimino 5 amino 1 5 phospho D ribosyl 4 imidazolecarboxamide ketol isomerase, EC 5.3.1.16
   H+ + phosphoribosylformiminoaicar-phosphate <=> phosphoribulosylformimino-AICAR-phosphate  (cytosol_0)
   Genes: fig|1736347.4.peg.1847

10. Imidazole-glycerol-3-phosphate synthase, EC 2.4.2.-, 4.1.3.-, 4.3.2.10
   L-Glutamine + phosphoribulosylformimino-AICAR-phosphate => L-Glutamate + 2 H+ + D-erythro-imidazol-glycerol-phosphate + AICAR  (cytosol_0)
   Genes: fig|1736347.4.peg.1848 and fig|1736347.4.peg.89

11. D-erythro-1-(Imidazol-4-yl)glycerol 3-phosphate hydro-lyase, EC 4.2.1.19
   D-erythro-imidazol-glycerol-phosphate => H2O + imidazole acetol-phosphate  (cytosol_0)
   Genes: fig|1736347.4.peg.1849 or fig|1736347.4.peg.1044

12. L-Histidinol-phosphate phosphohydrolase, EC 3.1.3.15
   H2O + L-histidinol-phosphate => Phosphate + L-Histidinol  (cytosol_0)
   Genes: fig|1736347.4.peg.2466

13. L-Histidinol:NAD+ oxidoreductase, EC 1.1.1.23
   NAD + L-Histidinol <=> NADH + H+ + L-Histidinal  (cytosol_0)
   Genes: fig|1736347.4.peg.2729 or fig|1736347.4.peg.2729

14. L-Histidinal:NAD+ oxidoreductase, EC 1.1.1.23
   H2O + NAD + L-Histidinal => NADH + 2 H+ + L-Histidine  (cytosol_0)
   Genes: fig|1736347.4.peg.2729 or fig|1736347.4.peg.2729

15. L histidine carboxy lyase histamine forming, EC 4.1.1.22, 4.1.1.28
   H+ + L-Histidine <=> CO2 + Histamine  (cytosol_0)
   Genes: fig|1736347.4.peg.1233

16. 4-imidazolone-5-propanoate amidohydrolase, EC 3.5.2.7
   H2O + H+ + 4-Imidazolone-5-propanoate => N-Formimino-L-glutamate  (cytosol_0)
   Genes: fig|1736347.4.peg.833

17. Imidazole acetaldehyde:NAD+ oxidoreductase, EC 1.2.1.3
   H2O + NAD + Imidazole acetaldehyde => NADH + 2 H+ + 4-Imidazoleacetate  (cytosol_0)
   Genes: fig|1736347.4.peg.1322 or fig|1736347.4.peg.2371 or fig|1736347.4.peg.2318 or fig|1736347.4.peg.2010 or fig|1736347.4.peg.1641